Results_151006_Aerobic_0.25_iMM904_NADcorrected_1127_FTHFLm_g (tlawrence3/Tasmanian-Devil): Pyruvate metabolism
Organism: Saccharomyces cerevisiae S288C
11 reactions and 19 genes.
The model file names no subsystems; reactions are grouped by the subsystem or pathway that their identifiers have in BiGG, VMH, KEGG or MetaCyc, so a group may be only a fragment of its pathway.

- Acetyl_CoA + H2O → Acetate + Coenzyme_A + H in the mitochondrion. Acetyl CoA hydrolase  mitochondrial  irreversible (EC 3.1.2.1), encoded by ACH1 [YBL015W].
- Acetate + ATP + Coenzyme_A → Acetyl_CoA + AMP + Diphosphate in the cytosol. Acetyl-CoA synthetase (EC 6.2.1.1), encoded by ACS2 [YLR153C].
- Acetaldehyde + H + Nicotinamide adenine dinucleotide reduced → Ethanol + NAD+ in the mitochondrion. Alcohol dehydrogenase  reverse rxn  acetaldehyde   ethanol   mitochondrial (EC 1.1.1.1, 1.1.1.71), encoded by ADH3 [YMR083W].
- Acetaldehyde + H2O + NADP+ → Acetate + 2 H + Nicotinamide adenine dinucleotide phosphate reduced in the mitochondrion. Aldehyde dehydrogenase  acetylaldehyde  NADP   mitochondrial (EC 1.2.1.-, 1.2.1.4, 1.2.1.5), encoded by ALD5 [YER073W] or ALD4 [YOR374W].
- Dihydrolipoamide + NAD+ ⇌ H + Lipoamide + Nicotinamide adenine dinucleotide reduced in the mitochondrion. Glycine cleavage complex  lipoamide   mitochondrial (EC 1.8.1, 1.8.1.4), encoded by GCV1 [YDR019C] and GCV2 [YMR189W] and GCV3 [YAL044C] and LPD1 [YFL018C].
- Acetyl_CoA + 2_Oxoglutarate + H2O → Coenzyme_A + H + 2 Hydroxybutane 1 2 4 tricarboxylate in the mitochondrion. Homocitrate synthase, no gene assigned.
- 2 Ferricytochrome_c [mitochondrion] + L_Lactate [cytosol] → 2 Ferrocytochrome_c [mitochondrion] + Pyruvate [cytosol]. L Lactate dehydrogenase  cytosolicmitochondrial, encoded by (CYB2 [YML054C] and CYC7 [YEL039C]) or (CYB2 [YML054C] and CYC1 [YJR048W]).
- H + Pyruvate → Acetaldehyde + CO2 in the cytosol. Pyruvate decarboxylase (EC 4.1.1.1), encoded by PDC6 [YGR087C] or PDC5 [YLR134W] or PDC1 [YLR044C].
- Acetaldehyde + H + Nicotinamide adenine dinucleotide reduced → Ethanol + NAD+ in the cytosol. Alcohol dehydrogenase  reverse rxn  acetaldehyde   ethanol (EC 1.1.1.1, 1.1.1.71), encoded by ADH1 [YOL086C] or ADH4 [YGL256W] or ADH5 [YBR145W].
- Ethanol + NAD+ ⇌ Acetaldehyde + H + Nicotinamide adenine dinucleotide reduced in the cytosol. Alcohol dehydrogenase (ethanol) (EC 1.1.1.1, 1.1.1.71), encoded by SFA1 [YDL168W].
- Acetaldehyde + H + Pyruvate → R Acetoin + CO2 in the cytosol. Pyruvate decarboxylase  acetoin forming, encoded by PDC1 [YLR044C] or PDC6 [YGR087C] or PDC5 [YLR134W].

Genes: ACH1, ACS2, ADH1, ADH4, ADH5, ADH3, SFA1, ALD5, ALD4, GCV1, GCV2, GCV3, LPD1, CYB2, CYC7, CYC1, PDC6, PDC5, PDC1